# Homologous recombination - Delftia sp. HK171
KEGG pathway dhk03440
Organism: Delftia sp. HK171 (Prokaryotes > Bacteria > Betaproteobacteria > Delftia)
Derived from the reference map by orthology, which does not show that the pathway is active here.
Class: Genetic Information Processing > Replication and repair

Genes
- BO996_25135: single-stranded-DNA-specific exonuclease RecJ [K07462; EC 3.1.-.-]
- BO996_04155: single-stranded DNA-binding protein [K03111]
- BO996_24295: DNA repair protein RecO [K03584]
- BO996_22445: recombination protein RecR [K06187]
- BO996_04435: recombinase RecA [K03553]
- BO996_24710: DNA polymerase I [K02335; EC 2.7.7.7]
- BO996_06255: Holliday junction DNA helicase RuvA [K03550]
- BO996_06260: Holliday junction DNA helicase RuvB [K03551; EC 5.6.2.4]
- BO996_07435: crossover junction endodeoxyribonuclease RuvC [K01159; EC 3.1.21.10]
- BO996_05140: ATP-dependent DNA helicase RecG [K03655; EC 5.6.2.4]
- BO996_00655: exodeoxyribonuclease V subunit beta [K03582; EC 3.1.11.5]
- BO996_00660: exodeoxyribonuclease V subunit gamma [K03583; EC 3.1.11.5]
- BO996_00650: exodeoxyribonuclease V subunit alpha [K03581; EC 3.1.11.5]
- BO996_15825: DNA polymerase III subunit alpha [K02337; EC 2.7.7.7]
- BO996_02980: DNA polymerase III subunit beta [K02338; EC 2.7.7.7]
- BO996_22455: DNA polymerase III, subunit gamma and tau [K02343; EC 2.7.7.7]
- BO996_03275: DNA polymerase III subunit delta [K02340; EC 2.7.7.7]
- BO996_15540: DNA polymerase III subunit delta' [K02341; EC 2.7.7.7]
- BO996_02505: DNA polymerase III subunit epsilon [K02342; EC 2.7.7.7]
- BO996_18270: DNA polymerase III subunit epsilon [K02342; EC 2.7.7.7]
- BO996_27975: DNA polymerase III subunit epsilon [K02342; EC 2.7.7.7]
- BO996_16045: DNA polymerase III subunit chi [K02339; EC 2.7.7.7]
- BO996_24140: primosomal replication protein N [K02686]
